# Metabolic pathways - Ostreococcus tauri (part 3 of 8)
KEGG pathway ota01100
Organism: Ostreococcus tauri (Eukaryotes > Plants > Green algae > Mamiellophyceae)
The steps and any description are KEGG's general ones. This genome's genes are matched to them by orthology.

## Fatty acid biosynthesis, initiation (module M00082, complete in this genome)
(2) Malonyl-CoA <=> Malonyl-[acyl-carrier protein]. Malonyl-CoA + Acyl-carrier protein <=> CoA + Malonyl-[acyl-carrier protein] (R01626, EC 2.3.1.39). Catalysed by [acyl-carrier-protein] S-malonyltransferase: OT_ostta09g03060, OT_ostta20g00030.
(3) From the substrate of step 1: Acetyl-CoA <=> Acetyl-[acyl-carrier protein]. Reaction R01624. No gene is listed for this step.
(4) Acetyl-[acyl-carrier protein] + Malonyl-[acyl-carrier protein] <=> Acetoacetyl-[acp]. Reaction R04355 (OT_ostta02g01840, OT_ostta02g04460, OT_ostta15g01470), as in step 1 of module M00083.
Alternative to steps 3-4: Acetyl-CoA + Malonyl-[acyl-carrier protein] <=> Acetoacetyl-[acp]. Acetyl-CoA + Malonyl-[acyl-carrier protein] <=> Acetoacetyl-[acp] + CoA + CO2 (R10707, EC 2.3.1.180). Catalysed by 3-oxoacyl-[acyl-carrier-protein] synthase III: OT_ostta15g01890.

## Triacylglycerol biosynthesis (module M00089, complete in this genome)
(1) sn-Glycerol 3-phosphate <=> 1-Acyl-sn-glycerol 3-phosphate. sn-Glycerol 3-phosphate + Acyl-CoA <=> 1-Acyl-sn-glycerol 3-phosphate + CoA (R00851, EC 2.3.1.15). Catalysed by glycerol-3-phosphate O-acyltransferase: OT_ostta02g00340; glycerol-3-phosphate O-acyltransferase 3/4: OT_ostta17g01150.
(2) 1-Acyl-sn-glycerol 3-phosphate <=> Phosphatidate. Phosphatidate + CoA <=> 1-Acyl-sn-glycerol 3-phosphate + Acyl-CoA (R02241, EC 2.3.1.51). Catalysed by 1-acyl-sn-glycerol-3-phosphate acyltransferase: OT_ostta07g03340; lysophospholipid acyltransferase: OT_ostta18g00810; TAG lipase / steryl ester hydrolase / phospholipase A2 / LPA acyltransferase: OT_ostta06g03200, OT_ostta17g02080.
(3) Phosphatidate <=> 1,2-Diacyl-sn-glycerol. Phosphatidate + H2O <=> 1,2-Diacyl-sn-glycerol + Orthophosphate (R02239, EC 3.1.3.4). Catalysed by phosphatidate phosphatase LPIN: OT_ostta07g00680.
(4) 1,2-Diacyl-sn-glycerol <=> Triacylglycerol. Triacylglycerol + CoA <=> 1,2-Diacyl-sn-glycerol + Acyl-CoA (R02251, EC 2.3.1.20). Catalysed by diacylglycerol O-acyltransferase 2, plant: OT_ostta16g00910.

## Lipoic acid biosynthesis, plants and bacteria, octanoyl-ACP => dihydrolipoyl-E2/H (module M00881, complete in this genome)
(1) Octanoyl-[acp] <=> [Lipoyl-carrier protein E2]-N6-octanoyl-L-lysine. Octanoyl-[acp] + Lipoyl-carrier protein E2 <=> [Lipoyl-carrier protein E2]-N6-octanoyl-L-lysine + Acyl-carrier protein (R12427, EC 2.3.1.181). Catalysed by lipoyl(octanoyl) transferase: OT_ostta15g00120.
(2) [Lipoyl-carrier protein E2]-N6-octanoyl-L-lysine <=> Enzyme N6-(dihydrolipoyl)lysine. [Lipoyl-carrier protein E2]-N6-octanoyl-L-lysine + [Fe-S] cluster scaffold protein carrying a [4Fe-4S]2+ cluster + 2 S-Adenosyl-L-methionine + 2 Reduced [2Fe-2S] ferredoxin + 8 H+ <=> Enzyme N6-(dihydrolipoyl)lysine + [Fe-S] cluster scaffold protein + 2 Hydrogen sulfide + 4 Fe2+ + 2 L-Methionine + 2 5'-Deoxyadenosine + 2 Oxidized [2Fe-2S] ferredoxin (R12423, EC 2.8.1.8). Catalysed by lipoyl synthase: OT_ostta04g03030, OT_ostta06g03510.
(3) From the substrate of step 1: Octanoyl-[acp] <=> [Glycine cleavage system H]-N6-octanoyl-L-lysine. Octanoyl-[acp] + Glycine cleavage system H <=> [Glycine cleavage system H]-N6-octanoyl-L-lysine + Acyl-carrier protein (R12428, EC 2.3.1.181). Catalysed by lipoyl(octanoyl) transferase: OT_ostta15g00120; lipoyl(octanoyl) transferase 2: OT_ostta05g02990.
(4) [Glycine cleavage system H]-N6-octanoyl-L-lysine <=> Dihydrolipoylprotein. [Glycine cleavage system H]-N6-octanoyl-L-lysine + [Fe-S] cluster scaffold protein carrying a [4Fe-4S]2+ cluster + 2 S-Adenosyl-L-methionine + 2 Reduced [2Fe-2S] ferredoxin + 8 H+ <=> Dihydrolipoylprotein + [Fe-S] cluster scaffold protein + 2 Hydrogen sulfide + 4 Fe2+ + 2 L-Methionine + 2 5'-Deoxyadenosine + 2 Oxidized [2Fe-2S] ferredoxin (R12424, EC 2.8.1.8). Catalysed by lipoyl synthase: OT_ostta04g03030, OT_ostta06g03510.

## UDP-GlcNAc biosynthesis, eukaryotes, Fru-6P => UDP-GlcNAc (module M00892, complete in this genome)
(1) D-Fructose 6-phosphate <=> D-Glucosamine 6-phosphate. L-Glutamine + D-Fructose 6-phosphate <=> L-Glutamate + D-Glucosamine 6-phosphate (R00768, EC 2.6.1.16). Catalysed by glutamine---fructose-6-phosphate transaminase (isomerizing): OT_ostta05g04070.
(2) D-Glucosamine 6-phosphate <=> N-Acetyl-D-glucosamine 6-phosphate. Acetyl-CoA + D-Glucosamine 6-phosphate <=> CoA + N-Acetyl-D-glucosamine 6-phosphate (R02058, EC 2.3.1.4). Catalysed by glucosamine-phosphate N-acetyltransferase: OT_ostta02g02840.
(3) N-Acetyl-D-glucosamine 6-phosphate <=> N-Acetyl-alpha-D-glucosamine 1-phosphate (R08193, EC 5.4.2.3). Catalysed by phosphoacetylglucosamine mutase: OT_ostta16g01390.
(4) N-Acetyl-alpha-D-glucosamine 1-phosphate <=> UDP-N-acetyl-alpha-D-glucosamine. UTP + N-Acetyl-alpha-D-glucosamine 1-phosphate <=> Diphosphate + UDP-N-acetyl-alpha-D-glucosamine (R00416, EC 2.7.7.23). Catalysed by UDP-N-acetylglucosamine/UDP-N-acetylgalactosamine diphosphorylase: OT_ostta11g03190.

## Phenylalanine biosynthesis, chorismate => arogenate => phenylalanine (module M00910, complete in this genome)
(1) Chorismate <=> Prephenate (R01715, EC 5.4.99.5). Catalysed by chorismate mutase: OT_ostta08g02920.
(2) Prephenate <=> L-Arogenate. Oxaloacetate + L-Arogenate <=> L-Aspartate + Prephenate (R01731, EC 2.6.1.78). Catalysed by bifunctional aspartate aminotransferase and glutamate/aspartate-prephenate aminotransferase: OT_ostta16g00710. Alternatively: L-Arogenate + 2-Oxoglutarate <=> Prephenate + L-Glutamate (R07276, EC 2.6.1.79). Catalysed by bifunctional aspartate aminotransferase and glutamate/aspartate-prephenate aminotransferase: OT_ostta16g00710.
(3) L-Arogenate <=> L-Phenylalanine. L-Arogenate <=> L-Phenylalanine + H2O + CO2 (R00691, EC 4.2.1.51, 4.2.1.91). Catalysed by arogenate/prephenate dehydratase: OT_ostta01g01230.

## Xanthophyll cycle (module M01046, complete in this genome)
(1) Violaxanthin <=> Antheraxanthin. Violaxanthin + Ascorbate <=> Antheraxanthin + Dehydroascorbate + H2O (R07178, EC 1.23.5.1). Catalysed by violaxanthin de-epoxidase: OT_ostta16g00660.
(2) Antheraxanthin <=> Zeaxanthin. Antheraxanthin + Ascorbate <=> Zeaxanthin + Dehydroascorbate + H2O (R07179, EC 1.23.5.1). Catalysed by violaxanthin de-epoxidase: OT_ostta16g00660.
(3) Zeaxanthin <=> Antheraxanthin. Zeaxanthin + 2 Reduced ferredoxin + 2 H+ + Oxygen <=> Antheraxanthin + 2 Oxidized ferredoxin + H2O (R06946, EC 1.14.15.21). Catalysed by zeaxanthin epoxidase: OT_ostta02g02500, OT_ostta16g00670.
(4) Antheraxanthin <=> Violaxanthin. Antheraxanthin + 2 Reduced ferredoxin + 2 H+ + Oxygen <=> Violaxanthin + 2 Oxidized ferredoxin + H2O (R06947, EC 1.14.15.21). Catalysed by zeaxanthin epoxidase: OT_ostta02g02500, OT_ostta16g00670.

## Serine biosynthesis, glycerate-3P => serine (module M00020, complete in this genome)
(1) 3-Phospho-D-glycerate <=> 3-Phosphonooxypyruvate. 3-Phospho-D-glycerate + NAD+ <=> 3-Phosphonooxypyruvate + NADH + H+ (R01513, EC 1.1.1.95). Catalysed by D-3-phosphoglycerate dehydrogenase / 2-oxoglutarate reductase: OT_ostta05g01360.
(2) 3-Phosphonooxypyruvate <=> O-Phospho-L-serine. O-Phospho-L-serine + 2-Oxoglutarate <=> 3-Phosphonooxypyruvate + L-Glutamate (R04173, EC 2.6.1.52). Catalysed by phosphoserine aminotransferase: OT_ostta03g03260.
(3) O-Phospho-L-serine <=> L-Serine. O-Phospho-L-serine + H2O <=> L-Serine + Orthophosphate (R00582, EC 3.1.3.3). Catalysed by phosphoserine phosphatase: OT_ostta07g03890.

## C10-C20 isoprenoid biosynthesis, bacteria (module M00364, complete in this genome)
(1) Dimethylallyl diphosphate + Isopentenyl diphosphate <=> Geranyl diphosphate. Dimethylallyl diphosphate + Isopentenyl diphosphate <=> Diphosphate + Geranyl diphosphate (R01658, EC 2.5.1.1). Catalysed by farnesyl diphosphate synthase: OT_ostta03g02390; geranylgeranyl diphosphate synthase, type II: OT_ostta12g01280; geranyl diphosphate synthase: OT_ostta04g03170.
(2) Geranyl diphosphate + Isopentenyl diphosphate <=> trans,trans-Farnesyl diphosphate. Geranyl diphosphate + Isopentenyl diphosphate <=> Diphosphate + trans,trans-Farnesyl diphosphate (R02003, EC 2.5.1.10). Catalysed by farnesyl diphosphate synthase: OT_ostta03g02390; geranylgeranyl diphosphate synthase, type II: OT_ostta12g01280.
(3) trans,trans-Farnesyl diphosphate + Isopentenyl diphosphate <=> Geranylgeranyl diphosphate. trans,trans-Farnesyl diphosphate + Isopentenyl diphosphate <=> Diphosphate + Geranylgeranyl diphosphate (R02061, EC 2.5.1.29). Catalysed by geranylgeranyl diphosphate synthase, type II: OT_ostta12g01280.

## Proline biosynthesis, glutamate => proline (module M00015, complete in this genome)
(1) L-Glutamate <=> L-Glutamyl 5-phosphate. ATP + L-Glutamate <=> ADP + L-Glutamyl 5-phosphate (R00239, EC 2.7.2.11). Catalysed by glutamate 5-kinase: OT_ostta09g01360, OT_ostta15g02810; delta-1-pyrroline-5-carboxylate synthetase: OT_ostta10g02570.
(2) L-Glutamyl 5-phosphate <=> L-Glutamate 5-semialdehyde. L-Glutamate 5-semialdehyde + Orthophosphate + NADP+ <=> L-Glutamyl 5-phosphate + NADPH + H+ (R03313, EC 1.2.1.41). Catalysed by delta-1-pyrroline-5-carboxylate synthetase: OT_ostta10g02570.
(3) L-Glutamate 5-semialdehyde <=> (S)-1-Pyrroline-5-carboxylate. L-Glutamate 5-semialdehyde <=> (S)-1-Pyrroline-5-carboxylate + H2O (R03314). Non-enzymatic.
(4) (S)-1-Pyrroline-5-carboxylate <=> L-Proline. L-Proline + NADP+ <=> (S)-1-Pyrroline-5-carboxylate + NADPH + H+ (R01251, EC 1.5.1.2). Catalysed by pyrroline-5-carboxylate reductase: OT_ostta13g00100.

## Acylglycerol degradation (module M00098, complete in this genome)
(1) Triacylglycerol <=> 1,2-Diacyl-sn-glycerol. Triacylglycerol + H2O <=> 1,2-Diacyl-sn-glycerol + Fatty acid (R02250, EC 3.1.1.3). Catalysed by TAG lipase / steryl ester hydrolase / phospholipase A2 / LPA acyltransferase: OT_ostta06g03200, OT_ostta17g02080.
(2) 1,2-Diacyl-sn-glycerol <=> 1-Acylglycerol. 1,2-Diacyl-sn-glycerol + H2O <=> 1-Acylglycerol + Fatty acid (R02687, EC 3.1.1.3). Catalysed by TAG lipase / steryl ester hydrolase / phospholipase A2 / LPA acyltransferase: OT_ostta06g03200, OT_ostta17g02080.
(3) 1-Acylglycerol <=> Glycerol. 1-Acylglycerol + H2O <=> Glycerol + Fatty acid (R01351, EC 3.1.1.23). Catalysed by acylglycerol lipase: OT_ostta05g02845, OT_ostta17g01290.

## UDP-Glc biosynthesis, Glc => UDP-Glc (module M00549, complete in this genome)
(1) alpha-D-Glucose <=> alpha-D-Glucose 6-phosphate. ATP + alpha-D-Glucose <=> ADP + alpha-D-Glucose 6-phosphate (R01786, EC 2.7.1.2). Catalysed by glucokinase: OT_ostta02g00840.
(2) alpha-D-Glucose 6-phosphate <=> D-Glucose 1-phosphate. D-Glucose 1-phosphate <=> alpha-D-Glucose 6-phosphate (R00959, EC 5.4.2.2). Catalysed by phosphoglucomutase: OT_ostta15g02520.
(3) D-Glucose 1-phosphate <=> UDP-glucose. Reaction R00289 (OT_ostta13g02030, OT_ostta13g00320), as in step 1 of module M00854.

## Assimilatory nitrate reduction, nitrate => ammonia (module M00531, complete in this genome)
(1) Nitrate <=> Nitrite. Nitrite + NAD+ + H2O <=> Nitrate + NADH + H+ (R00794, EC 1.7.1.1, 1.7.1.2). Catalysed by nitrate reductase (NAD(P)H): OT_ostta10g00920. Alternatively: Nitrite + NADP+ + H2O <=> Nitrate + NADPH + H+ (R00796, EC 1.7.1.2, 1.7.1.3). Catalysed by nitrate reductase (NAD(P)H): OT_ostta10g00920.
(2) Nitrite <=> Ammonia. Ammonia + 2 H2O + 6 Oxidized ferredoxin <=> Nitrite + 6 Reduced ferredoxin + 6 H+ (R00790, EC 1.7.7.1). Catalysed by ferredoxin-nitrite reductase: OT_ostta10g00930.

## Phosphatidylethanolamine (PE) biosynthesis, ethanolamine => PE (module M00092, complete in this genome)
(1) Ethanolamine <=> Ethanolamine phosphate. ATP + Ethanolamine <=> ADP + Ethanolamine phosphate (R01468, EC 2.7.1.82). Catalysed by ethanolamine kinase: OT_ostta08g00070.
(2) Ethanolamine phosphate <=> CDP-ethanolamine. CTP + Ethanolamine phosphate <=> Diphosphate + CDP-ethanolamine (R02038, EC 2.7.7.14). Catalysed by ethanolamine-phosphate cytidylyltransferase: OT_ostta09g02400.
(3) CDP-ethanolamine <=> Phosphatidylethanolamine. CDP-ethanolamine + 1,2-Diacyl-sn-glycerol <=> CMP + Phosphatidylethanolamine (R02057, EC 2.7.8.1). Catalysed by choline/ethanolamine phosphotransferase: OT_ostta07g02580.

## Arginine biosynthesis, ornithine => arginine (module M00844, complete in this genome)
(1) Carbamoyl phosphate + L-Ornithine <=> L-Citrulline. Carbamoyl phosphate + L-Ornithine <=> Orthophosphate + L-Citrulline (R01398, EC 2.1.3.3). Catalysed by ornithine carbamoyltransferase: OT_ostta01g01590.
(2) L-Citrulline + L-Aspartate <=> N-(L-Arginino)succinate. ATP + L-Citrulline + L-Aspartate <=> AMP + Diphosphate + N-(L-Arginino)succinate (R01954, EC 6.3.4.5). Catalysed by argininosuccinate synthase: OT_ostta16g02560.
(3) N-(L-Arginino)succinate <=> L-Arginine + Fumarate. N-(L-Arginino)succinate <=> Fumarate + L-Arginine (R01086, EC 4.3.2.1). Catalysed by argininosuccinate lyase: OT_ostta12g02970.

## UDP-Xyl/L-Ara biosynthesis, UDP-Glc => UDP-Xyl => UDP-L-Ala (module M00997, complete in this genome)
(1) UDP-glucose <=> UDP-glucuronate. UDP-glucose + H2O + 2 NAD+ <=> UDP-glucuronate + 2 NADH + 2 H+ (R00286, EC 1.1.1.22). Catalysed by UDPglucose 6-dehydrogenase: OT_ostta13g01690.
(2) UDP-glucuronate <=> UDP-D-xylose. UDP-glucuronate <=> UDP-D-xylose + CO2 (R01384, EC 4.1.1.35). Catalysed by UDP-glucuronate decarboxylase: OT_ostta09g00100, OT_ostta15g00180.
(3) UDP-D-xylose <=> UDP-L-arabinose. UDP-L-arabinose <=> UDP-D-xylose (R01473, EC 5.1.3.5). Catalysed by UDP-arabinose 4-epimerase: OT_ostta09g01870.

## Sulfoquinovosyldiacylglycerol (SQDG) biosynthesis, glucose-1P => SQDG (module M01048, complete in this genome)
(1) D-Glucose 1-phosphate <=> UDP-glucose. Reaction R00289 (OT_ostta13g02030, OT_ostta13g00320), as in step 1 of module M00854.
(2) UDP-glucose <=> UDP-6-sulfoquinovose. UDP-glucose + Sulfite <=> UDP-6-sulfoquinovose + H2O (R05775, EC 3.13.1.1). Catalysed by UDP-sulfoquinovose synthase: OT_ostta10g03430.
(3) UDP-6-sulfoquinovose + 1,2-Diacyl-sn-glycerol <=> Sulfoquinovosyldiacylglycerol. UDP-6-sulfoquinovose + 1,2-Diacyl-sn-glycerol <=> Sulfoquinovosyldiacylglycerol + UDP (R06867). Catalysed by sulfoquinovosyltransferase: OT_ostta15g01110.

## Cysteine biosynthesis, serine => cysteine (module M00021, complete in this genome)
(1) L-Serine <=> O-Acetyl-L-serine. L-Serine + Acetyl-CoA <=> O-Acetyl-L-serine + CoA (R00586, EC 2.3.1.30). Catalysed by serine O-acetyltransferase: OT_ostta07g04640, OT_ostta11g02320, OT_ostta17g01780.
(2) O-Acetyl-L-serine + Hydrogen sulfide <=> L-Cysteine. O-Acetyl-L-serine + Hydrogen sulfide <=> L-Cysteine + Acetate (R00897, EC 2.5.1.47). Catalysed by cysteine synthase: OT_ostta06g04570, OT_ostta12g03060; O-acetylhomoserine/O-acetylserine sulfhydrylase: OT_ostta15g00830.

## Glutathione biosynthesis, glutamate => glutathione (module M00118, complete in this genome)
(1) L-Glutamate <=> gamma-L-Glutamyl-L-cysteine. ATP + L-Glutamate + L-Cysteine <=> ADP + Orthophosphate + gamma-L-Glutamyl-L-cysteine (R00894, EC 6.3.2.2). Catalysed by glutamate---cysteine ligase: OT_ostta02g01190.
(2) gamma-L-Glutamyl-L-cysteine <=> Glutathione. ATP + gamma-L-Glutamyl-L-cysteine + Glycine <=> ADP + Orthophosphate + Glutathione (R00497, EC 6.3.2.3). Catalysed by glutathione synthase: OT_ostta06g01430.

## Proline degradation, proline => glutamate (module M00970, complete in this genome)
(1) L-Proline <=> (S)-1-Pyrroline-5-carboxylate. L-Proline + Quinone <=> (S)-1-Pyrroline-5-carboxylate + Hydroquinone (R01253, EC 1.5.5.2). Catalysed by proline dehydrogenase: OT_ostta04g02910.
(2) (S)-1-Pyrroline-5-carboxylate <=> L-Glutamate 5-semialdehyde. L-Glutamate 5-semialdehyde <=> (S)-1-Pyrroline-5-carboxylate + H2O (R03314). Non-enzymatic.
(3) L-Glutamate 5-semialdehyde <=> L-Glutamate. L-Glutamate 5-semialdehyde + NADP+ + H2O <=> L-Glutamate + NADPH + H+ (R13148, EC 1.2.1.88). Catalysed by 1-pyrroline-5-carboxylate dehydrogenase: OT_ostta03g05910.

## GDP-L-Fuc biosynthesis, GDP-Man => GDP-L-Fuc (module M01016, complete in this genome)
(1) GDP-mannose <=> GDP-4-dehydro-6-deoxy-D-mannose. GDP-mannose <=> GDP-4-dehydro-6-deoxy-D-mannose + H2O (R00888, EC 4.2.1.47). Catalysed by GDPmannose 4,6-dehydratase: OT_ostta14g00540.
(2) GDP-4-dehydro-6-deoxy-D-mannose <=> GDP-L-fucose. GDP-L-fucose + NADP+ <=> GDP-4-dehydro-6-deoxy-D-mannose + NADPH + H+ (R05692, EC 1.1.1.271). Catalysed by GDP-L-fucose synthase: OT_ostta12g01630.

## UDP-Galf biosynthesis, UDP-Glc => UDP-Galf (module M01004, complete in this genome)
(1) UDP-glucose <=> UDP-alpha-D-galactose (R00291, EC 5.1.3.2). Catalysed by UDP-glucose 4-epimerase: OT_ostta08g01570.
(2) UDP-alpha-D-galactose <=> UDP-alpha-D-galactofuranose (R00505, EC 5.4.99.9). Catalysed by UDP-galactopyranose mutase: OT_ostta11g01410, OT_ostta20g00830.

## N-glycan precursor biosynthesis (module M00055, partly present)
(1) Dolichyl phosphate <=> N-Acetyl-D-glucosaminyldiphosphodolichol. UDP-N-acetyl-alpha-D-glucosamine + Dolichyl phosphate <=> UMP + N-Acetyl-D-glucosaminyldiphosphodolichol (R05969, EC 2.7.8.15). Catalysed by UDP-N-acetylglucosamine--dolichyl-phosphate N-acetylglucosaminephosphotransferase: OT_ostta13g00580.
(2) N-Acetyl-D-glucosaminyldiphosphodolichol <=> N,N'-Chitobiosyldiphosphodolichol. UDP-N-acetyl-D-glucosamine + N-Acetyl-D-glucosaminyldiphosphodolichol <=> UDP + N,N'-Chitobiosyldiphosphodolichol (R05970, EC 2.4.1.141). Catalysed by beta-1,4-N-acetylglucosaminyltransferase: OT_ostta10g00350; beta-1,4-N-acetylglucosaminyltransferase: OT_ostta15g01020.
(3) N,N'-Chitobiosyldiphosphodolichol <=> (GlcNAc)2 (Man)1 (PP-Dol)1. GDP-D-mannose + N,N'-Chitobiosyldiphosphodolichol <=> GDP + G00003 (R05972, EC 2.4.1.142). Catalysed by beta-1,4-mannosyltransferase: OT_ostta16g02020.
(4) (GlcNAc)2 (Man)1 (PP-Dol)1 <=> (GlcNAc)2 (Man)2 (PP-Dol)1. GDP-D-mannose + G00003 <=> GDP + G00004 (R05973, EC 2.4.1.132). Catalysed by alpha-1,3/alpha-1,6-mannosyltransferase: OT_ostta02g00860.
(5) (GlcNAc)2 (Man)2 (PP-Dol)1 <=> (GlcNAc)2 (Man)3 (PP-Dol)1. GDP-D-mannose + G00004 <=> GDP + G00005 (R06238, EC 2.4.1.257). Catalysed by alpha-1,3/alpha-1,6-mannosyltransferase: OT_ostta02g00860.
(6) (GlcNAc)2 (Man)3 (PP-Dol)1 <=> (GlcNAc)2 (Man)4 (PP-Dol)1. G00005 + GDP-D-mannose <=> G10526 + GDP (R06127, EC 2.4.1.131). Catalysed by alpha-1,2-mannosyltransferase: OT_ostta09g00280.
(7) (GlcNAc)2 (Man)4 (PP-Dol)1 <=> (GlcNAc)2 (Man)5 (PP-Dol)1. G10526 + GDP-D-mannose <=> G00006 + GDP (R06128, EC 2.4.1.131). Catalysed by alpha-1,2-mannosyltransferase: OT_ostta09g00280.
(8) (GlcNAc)2 (Man)5 (PP-Dol)1 <=> (GlcNAc)2 (Man)6 (PP-Dol)1. Dolichyl phosphate D-mannose + G00006 <=> Dolichyl phosphate + G10595 (R06258, EC 2.4.1.258). Catalysed by alpha-1,3-mannosyltransferase: OT_ostta17g01080.
(9) (GlcNAc)2 (Man)6 (PP-Dol)1 <=> (GlcNAc)2 (Man)7 (PP-Dol)1. Dolichyl phosphate D-mannose + G10595 <=> Dolichyl phosphate + G10596 (R06259, EC 2.4.1.259). Catalysed by alpha-1,2-mannosyltransferase: OT_ostta04g01000.
(10) (GlcNAc)2 (Man)7 (PP-Dol)1 <=> (GlcNAc)2 (Man)8 (PP-Dol)1. Dolichyl phosphate D-mannose + G10596 <=> Dolichyl phosphate + G10597 (R06260, EC 2.4.1.260). Catalysed by alpha-1,6-mannosyltransferase: OT_ostta14g02510.
(11) (GlcNAc)2 (Man)8 (PP-Dol)1 <=> (GlcNAc)2 (Man)9 (PP-Dol)1. Dolichyl phosphate D-mannose + G10597 <=> Dolichyl phosphate + G00007 (R06261, EC 2.4.1.261). Catalysed by alpha-1,2-mannosyltransferase: OT_ostta04g01000.
(12) From the substrate of step 1: Dolichyl phosphate <=> Dolichyl beta-D-glucosyl phosphate. Reaction R01005. No gene is listed for this step.
(13) Dolichyl beta-D-glucosyl phosphate + (GlcNAc)2 (Man)9 (PP-Dol)1 <=> (Glc)1 (GlcNAc)2 (Man)9 (PP-Dol)1. Reaction R06262. No gene is listed for this step.
(14) (Glc)1 (GlcNAc)2 (Man)9 (PP-Dol)1 <=> (Glc)2 (GlcNAc)2 (Man)9 (PP-Dol)1. Reaction R06263. No gene is listed for this step.
(15) (Glc)2 (GlcNAc)2 (Man)9 (PP-Dol)1 <=> (Glc)3 (GlcNAc)2 (Man)9 (PP-Dol)1. Reaction R06264. No gene is listed for this step.

## Glycolysis (Embden-Meyerhof pathway), glucose => pyruvate (module M00001, partly present)
(1) alpha-D-Glucose <=> alpha-D-Glucose 6-phosphate. Reaction R01786 (OT_ostta02g00840), as in step 1 of module M00549.
(2) alpha-D-Glucose 6-phosphate <=> D-Fructose 6-phosphate. Reaction R13199 (OT_ostta11g02780), as in step 9 of module M00004.
(3) D-Fructose 6-phosphate <=> D-Fructose 1,6-bisphosphate. ATP + D-Fructose 6-phosphate <=> ADP + D-Fructose 1,6-bisphosphate (R00756, EC 2.7.1.11). Catalysed by 6-phosphofructokinase 1: OT_ostta04g00380, OT_ostta14g01830.
(4) D-Fructose 1,6-bisphosphate <=> Glycerone phosphate + D-Glyceraldehyde 3-phosphate. Reaction R01068 (OT_ostta01g03040, OT_ostta03g00660, OT_ostta04g04420, OT_ostta10g01470), as in step 5 of module M00165.
(5) Glycerone phosphate <=> D-Glyceraldehyde 3-phosphate. Reaction R01015 (OT_ostta09g00120), as in step 4 of module M00165.
(6) D-Glyceraldehyde 3-phosphate <=> 3-Phospho-D-glyceroyl phosphate. Reaction R01063 (OT_ostta01g01560, OT_ostta10g03420), as in step 3 of module M00165.
(7) 3-Phospho-D-glyceroyl phosphate <=> 3-Phospho-D-glycerate. Reaction R01512 (OT_ostta02g02860, OT_ostta06g00700), as in step 2 of module M00165.
(8) 3-Phospho-D-glycerate <=> 2-Phospho-D-glycerate. 2-Phospho-D-glycerate <=> 3-Phospho-D-glycerate (R01518, EC 5.4.2.11, 5.4.2.12). Catalysed by 2,3-bisphosphoglycerate-independent phosphoglycerate mutase: OT_ostta08g02470; 2,3-bisphosphoglycerate-dependent phosphoglycerate mutase: OT_ostta03g00730.
(9) 2-Phospho-D-glycerate <=> Phosphoenolpyruvate. 2-Phospho-D-glycerate <=> Phosphoenolpyruvate + H2O (R00658, EC 4.2.1.11). Catalysed by enolase 1/2/3: OT_ostta01g01500.
(10) Phosphoenolpyruvate <=> Pyruvate. ATP + Pyruvate <=> ADP + Phosphoenolpyruvate (R00200, EC 2.7.1.40). Catalysed by pyruvate kinase: OT_ostta16g00480, OT_ostta16g00550.

## Histidine biosynthesis, PRPP => histidine (module M00026, partly present)
(1) 5-Phospho-alpha-D-ribose 1-diphosphate <=> 1-(5-Phospho-D-ribosyl)-ATP. 1-(5-Phospho-D-ribosyl)-ATP + Diphosphate <=> ATP + 5-Phospho-alpha-D-ribose 1-diphosphate (R01071, EC 2.4.2.17). Catalysed by ATP phosphoribosyltransferase: OT_ostta01g01980.
(2) 1-(5-Phospho-D-ribosyl)-ATP <=> Phosphoribosyl-AMP. 1-(5-Phospho-D-ribosyl)-ATP + H2O <=> Phosphoribosyl-AMP + Diphosphate (R04035, EC 3.6.1.31). Catalysed by phosphoribosyl-AMP cyclohydrolase / phosphoribosyl-ATP pyrophosphohydrolase: OT_ostta04g01100.
(3) Phosphoribosyl-AMP <=> 5-(5-Phospho-D-ribosylaminoformimino)-1-(5-phosphoribosyl)-imidazole-4-carboxamide. Phosphoribosyl-AMP + H2O <=> 5-(5-Phospho-D-ribosylaminoformimino)-1-(5-phosphoribosyl)-imidazole-4-carboxamide (R04037, EC 3.5.4.19). Catalysed by phosphoribosyl-AMP cyclohydrolase / phosphoribosyl-ATP pyrophosphohydrolase: OT_ostta04g01100.
(4) 5-(5-Phospho-D-ribosylaminoformimino)-1-(5-phosphoribosyl)-imidazole-4-carboxamide <=> N-(5'-Phospho-D-1'-ribulosylformimino)-5-amino-1-(5''-phospho-D-ribosyl)-4-imidazolecarboxamide (R04640, EC 5.3.1.16). Catalysed by phosphoribosylformimino-5-aminoimidazole carboxamide ribotide isomerase: OT_ostta07g00060.
(5) N-(5'-Phospho-D-1'-ribulosylformimino)-5-amino-1-(5''-phospho-D-ribosyl)-4-imidazolecarboxamide <=> D-erythro-1-(Imidazol-4-yl)glycerol 3-phosphate. N-(5'-Phospho-D-1'-ribulosylformimino)-5-amino-1-(5''-phospho-D-ribosyl)-4-imidazolecarboxamide + L-Glutamine <=> D-erythro-1-(Imidazol-4-yl)glycerol 3-phosphate + 1-(5'-Phosphoribosyl)-5-amino-4-imidazolecarboxamide + L-Glutamate (R04558, EC 4.3.2.10). Catalysed by imidazole glycerol-phosphate synthase: OT_ostta11g00080.
(6) D-erythro-1-(Imidazol-4-yl)glycerol 3-phosphate <=> 3-(Imidazol-4-yl)-2-oxopropyl phosphate. Reaction R03457. No gene is listed for this step.
(7) 3-(Imidazol-4-yl)-2-oxopropyl phosphate <=> L-Histidinol phosphate. L-Histidinol phosphate + 2-Oxoglutarate <=> 3-(Imidazol-4-yl)-2-oxopropyl phosphate + L-Glutamate (R03243, EC 2.6.1.9). Catalysed by histidinol-phosphate aminotransferase: OT_ostta02g01690.
(8) L-Histidinol phosphate <=> L-Histidinol. L-Histidinol phosphate + H2O <=> L-Histidinol + Orthophosphate (R03013, EC 3.1.3.15). Catalysed by inositol-phosphate phosphatase / L-galactose 1-phosphate phosphatase / histidinol-phosphatase: OT_ostta05g02610.
(9) L-Histidinol <=> L-Histidinal. L-Histidinol + NAD+ <=> L-Histidinal + NADH + H+ (R03012, EC 1.1.1.23). Catalysed by histidinol dehydrogenase: OT_ostta01g05700.
(10) L-Histidinal <=> L-Histidine. L-Histidinal + H2O + NAD+ <=> L-Histidine + NADH + H+ (R01163, EC 1.1.1.23). Catalysed by histidinol dehydrogenase: OT_ostta01g05700.

## GPI-anchor biosynthesis, core oligosaccharide (module M00065, partly present)
(1) 1-Phosphatidyl-D-myo-inositol <=> (GlcNAc)1 (Ino-P)1. UDP-N-acetyl-D-glucosamine + 1-Phosphatidyl-D-myo-inositol <=> UDP + G00143 (R05916, EC 2.4.1.198). Catalysed by phosphatidylinositol N-acetylglucosaminyltransferase subunit A: OT_ostta03g04890; phosphatidylinositol N-acetylglucosaminyltransferase subunit C: OT_ostta10g01350; phosphatidylinositol N-acetylglucosaminyltransferase subunit Q: OT_ostta10g03470.
(2) (GlcNAc)1 (Ino-P)1 <=> (GlcN)1 (Ino-P)1. G00143 + H2O <=> G00144 + Acetate (R05917, EC 3.5.1.89). Catalysed by N-acetylglucosaminylphosphatidylinositol deacetylase: OT_ostta09g00420.
(3) (GlcN)1 (Ino-P)1 <=> (GlcN)1 (Ino(acyl)-P)1. G00144 + Palmitoyl-CoA <=> G00145 + CoA (R05918, EC 2.3.-.-). Catalysed by glucosaminylphosphatidylinositol acyltransferase: OT_ostta07g00015.
(4) (GlcN)1 (Ino(acyl)-P)1 <=> (GlcN)1 (Ino(acyl)-P)1 (Man)1. Dolichyl phosphate D-mannose + G00145 <=> Dolichyl phosphate + G00146 (R05919, EC 2.4.1.-). Catalysed by GPI mannosyltransferase 1 subunit M: OT_ostta01g02845.
(5) (GlcN)1 (Ino(acyl)-P)1 (Man)1 <=> (GlcN)1 (Ino(acyl)-P)1 (Man)2. G00146 + Dolichyl phosphate D-mannose <=> G13128 + Dolichyl phosphate (R12350, EC 2.4.1.-). Catalysed by GPI mannosyltransferase 2: OT_ostta02g03200.
(6) (GlcN)1 (Ino(acyl)-P)1 (Man)2 <=> (GlcN)1 (Ino(acyl)-P)1 (Man)2 (EtN)1 (P)1. G13128 + Phosphatidylethanolamine <=> G00148 + 1,2-Diacyl-sn-glycerol (R12351, EC 2.7.-.-). Catalysed by GPI ethanolamine phosphate transferase 1: OT_ostta04g01180.
(7) (GlcN)1 (Ino(acyl)-P)1 (Man)2 (EtN)1 (P)1 <=> (GlcN)1 (Ino(acyl)-P)1 (Man)3 (EtN)1 (P)1. Dolichyl phosphate D-mannose + G00148 <=> Dolichyl phosphate + G00149 (R05922, EC 2.4.1.-). Catalysed by GPI mannosyltransferase 3: OT_ostta06g00765.
(8) (GlcN)1 (Ino(acyl)-P)1 (Man)3 (EtN)1 (P)1 <=> (GlcN)1 (Ino(acyl)-P)1 (Man)3 (EtN)2 (P)2. Phosphatidylethanolamine + G00149 <=> 1,2-Diacyl-sn-glycerol + G13044 (R08107, EC 2.7.-.-). Catalysed by GPI ethanolamine phosphate transferase 2/3 subunit F: OT_ostta03g05440; GPI ethanolamine phosphate transferase 3 subunit O: OT_ostta15g02460.
(9) (GlcN)1 (Ino(acyl)-P)1 (Man)3 (EtN)2 (P)2 <=> (GlcN)1 (Ino(acyl)-P)1 (Man)3 (EtN)3 (P)3. Phosphatidylethanolamine + G13044 <=> 1,2-Diacyl-sn-glycerol + G13152 (R12702, EC 2.7.-.-). Catalysed by GPI ethanolamine phosphate transferase 2/3 subunit F: OT_ostta03g05440.

## Photorespiration (module M00532, partly present)
(1) D-Ribulose 1,5-bisphosphate <=> 2-Phosphoglycolate + 3-Phospho-D-glycerate. D-Ribulose 1,5-bisphosphate + Oxygen <=> 3-Phospho-D-glycerate + 2-Phosphoglycolate (R03140, EC 4.1.1.39). Catalysed by ribulose-bisphosphate carboxylase large chain: rbcL; ribulose-bisphosphate carboxylase small chain: OT_ostta18g01880, OT_ostta18g01890.
(2) 2-Phosphoglycolate <=> Glycolate. 2-Phosphoglycolate + H2O <=> Glycolate + Orthophosphate (R01334, EC 3.1.3.18). Catalysed by phosphoglycolate phosphatase: OT_ostta08g02360, OT_ostta15g02560.
(3) Glycolate + Oxygen <=> Glyoxylate + Hydrogen peroxide. Reaction R00475. No gene is listed for this step.
(4) Hydrogen peroxide => Oxygen. Reaction R00009. No gene is listed for this step.
(5) From the product of step 3: Glyoxylate + L-Glutamate <=> 2-Oxoglutarate + Glycine. Glycine + 2-Oxoglutarate <=> Glyoxylate + L-Glutamate (R00372, EC 2.6.1.44). Catalysed by alanine-glyoxylate transaminase / serine-glyoxylate transaminase / serine-pyruvate transaminase: OT_ostta18g01090.
Alternative to step 5: Glyoxylate <=> Glycine. L-Alanine + Glyoxylate <=> Pyruvate + Glycine (R00369, EC 2.6.1.44). Catalysed by alanine-glyoxylate transaminase / serine-glyoxylate transaminase / serine-pyruvate transaminase: OT_ostta18g01090.
(6) Glycine <=> L-Serine. 5,10-Methylenetetrahydrofolate + Glycine + H2O <=> Tetrahydrofolate + L-Serine (R00945, EC 2.1.2.1). Catalysed by glycine hydroxymethyltransferase: OT_ostta03g00920, OT_ostta14g02420, OT_ostta19g00170.
(7) L-Serine + Glyoxylate <=> Hydroxypyruvate + Glycine (R00588, EC 2.6.1.45). Catalysed by alanine-glyoxylate transaminase / serine-glyoxylate transaminase / serine-pyruvate transaminase: OT_ostta18g01090.
(8) Hydroxypyruvate <=> D-Glycerate. D-Glycerate + NADP+ <=> Hydroxypyruvate + NADPH + H+ (R01392, EC 1.1.1.79). Catalysed by glyoxylate/succinic semialdehyde reductase: OT_ostta05g00220, OT_ostta12g00290.
(9) D-Glycerate <=> 3-Phospho-D-glycerate. ATP + D-Glycerate <=> ADP + 3-Phospho-D-glycerate (R01514, EC 2.7.1.31). Catalysed by D-glycerate 3-kinase: OT_ostta06g01870.
(10) From the product of step 7: Glycine <=> Ammonia. Reaction R01221 (OT_ostta10g03200, OT_ostta04g04830, OT_ostta11g02820, OT_ostta10g02780, OT_ostta15g02900), as in step 4 of module M00621.

## Phylloquinone biosynthesis, chorismate (+ phytyl-PP) => phylloquinol (module M00932, partly present)
(1) Chorismate <=> Isochorismate (R01717, EC 5.4.4.2). Catalysed by isochorismate synthase / 2-succinyl-5-enolpyruvyl-6-hydroxy-3-cyclohexene-1-carboxylate synthase / 2-succinyl-6-hydroxy-2,4-cyclohexadiene-1-carboxylate synthase / o-succinylbenzoate synthase: OT_ostta17g02170.
(2) Isochorismate <=> 2-Succinyl-5-enolpyruvyl-6-hydroxy-3-cyclohexene-1-carboxylate. Isochorismate + 2-Oxoglutarate <=> 2-Succinyl-5-enolpyruvyl-6-hydroxy-3-cyclohexene-1-carboxylate + CO2 (R08165, EC 2.2.1.9). Catalysed by isochorismate synthase / 2-succinyl-5-enolpyruvyl-6-hydroxy-3-cyclohexene-1-carboxylate synthase / 2-succinyl-6-hydroxy-2,4-cyclohexadiene-1-carboxylate synthase / o-succinylbenzoate synthase: OT_ostta17g02170.
(3) 2-Succinyl-5-enolpyruvyl-6-hydroxy-3-cyclohexene-1-carboxylate <=> (1R,6R)-6-Hydroxy-2-succinylcyclohexa-2,4-diene-1-carboxylate. 2-Succinyl-5-enolpyruvyl-6-hydroxy-3-cyclohexene-1-carboxylate <=> (1R,6R)-6-Hydroxy-2-succinylcyclohexa-2,4-diene-1-carboxylate + Pyruvate (R08166, EC 4.2.99.20). Catalysed by isochorismate synthase / 2-succinyl-5-enolpyruvyl-6-hydroxy-3-cyclohexene-1-carboxylate synthase / 2-succinyl-6-hydroxy-2,4-cyclohexadiene-1-carboxylate synthase / o-succinylbenzoate synthase: OT_ostta17g02170.
(4) (1R,6R)-6-Hydroxy-2-succinylcyclohexa-2,4-diene-1-carboxylate <=> 2-Succinylbenzoate. 2-Succinylbenzoate + H2O <=> (1R,6R)-6-Hydroxy-2-succinylcyclohexa-2,4-diene-1-carboxylate (R04031, EC 4.2.1.113). Catalysed by isochorismate synthase / 2-succinyl-5-enolpyruvyl-6-hydroxy-3-cyclohexene-1-carboxylate synthase / 2-succinyl-6-hydroxy-2,4-cyclohexadiene-1-carboxylate synthase / o-succinylbenzoate synthase: OT_ostta17g02170.
(5) 2-Succinylbenzoate <=> 2-Succinylbenzoyl-CoA. ATP + 2-Succinylbenzoate + CoA <=> AMP + Diphosphate + 2-Succinylbenzoyl-CoA (R04030, EC 6.2.1.26). Catalysed by o-succinylbenzoate---CoA ligase: OT_ostta01g06140.
(6) 2-Succinylbenzoyl-CoA <=> 1,4-Dihydroxy-2-naphthoyl-CoA. 2-Succinylbenzoyl-CoA <=> 1,4-Dihydroxy-2-naphthoyl-CoA + H2O (R07263, EC 4.1.3.36). Catalysed by naphthoate synthase: OT_ostta01g06430.
